Pathway: Metabolic pathways - Acinetobacter tandoii (part 6 of 8)
KEGG pathway atn01100
Organism: Acinetobacter tandoii (Prokaryotes > Bacteria > other Gammaproteobacteria > Acinetobacter)
The steps and any description are KEGG's general ones. This genome's genes are matched to them by orthology.

## Further reactions
  5-Carboxymethyl-2-hydroxymuconate <=> 5-Carboxy-2-oxohept-3-enedioate (R04379, EC 5.3.3.10). Catalysed by 5-carboxymethyl-2-hydroxymuconate isomerase: FM020_12610.
  Acetoacetate <=> (R)-3-Hydroxybutanoate. (R)-3-Hydroxybutanoate + NAD+ <=> Acetoacetate + NADH + H+ (R01361, EC 1.1.1.30). Catalysed by 3-hydroxybutyrate dehydrogenase: FM020_10920.
  1-Dephospho-KDO2-lipid A <=> 1-PEtN-KDO2-lipid A. Phosphatidylethanolamine + 1-Dephospho-KDO2-lipid A <=> Diacylglycerol + 1-PEtN-KDO2-lipid A (R12202, EC 2.7.8.43). Catalysed by lipid A ethanolaminephosphotransferase: FM020_12090.
  L-Serine <=> Pyruvate. L-Serine <=> Pyruvate + Ammonia (R00220, EC 4.3.1.19). Catalysed by threonine dehydratase: ilvA.
  3-Aminopropanal <=> beta-Alanine. 3-Aminopropanal + NAD+ + H2O <=> beta-Alanine + NADH + H+ (R00904, EC 1.2.1.3). Catalysed by aldehyde dehydrogenase (NAD+): FM020_10755.
  8-Amino-7-(carboxyamino)nonanoate <=> Dethiobiotin. 8-Amino-7-(carboxyamino)nonanoate + ATP <=> Dethiobiotin + ADP + Orthophosphate (R12934, EC 6.3.3.3). Catalysed by dethiobiotin synthetase: bioD.
  1D-myo-Inositol 3-phosphate <=> myo-Inositol. 1D-myo-Inositol 3-phosphate + H2O <=> myo-Inositol + Orthophosphate (R01187, EC 3.1.3.25). Catalysed by myo-inositol-1(or 4)-monophosphatase: FM020_00910.
  N4-Acetylaminobutanal <=> 4-Acetamidobutanoate. N4-Acetylaminobutanal + NAD+ + H2O <=> 4-Acetamidobutanoate + NADH + H+ (R05050, EC 1.2.1.3). Catalysed by aldehyde dehydrogenase (NAD+): FM020_10755.
  gamma-L-Glutamylputrescine <=> gamma-Glutamyl-gamma-aminobutyraldehyde. gamma-L-Glutamylputrescine + H2O + Oxygen <=> gamma-Glutamyl-gamma-aminobutyraldehyde + Ammonia + Hydrogen peroxide (R07415, EC 1.4.3.-). Catalysed by gamma-glutamylputrescine oxidase: FM020_00325, FM020_10155.
  (S)-Malate <=> Pyruvate + CO2. (S)-Malate + NADP+ <=> Pyruvate + CO2 + NADPH + H+ (R00216, EC 1.1.1.40). Catalysed by malate dehydrogenase (oxaloacetate-decarboxylating)(NADP+): FM020_04475.
  Dihydrolipoylprotein <=> Lipoylprotein. Dihydrolipoylprotein + NAD+ <=> Lipoylprotein + NADH + H+ (R03815, EC 1.8.1.4). Catalysed by dihydrolipoyl dehydrogenase: FM020_01435, lpdA.
  UDP-alpha-D-galactose <=> UDP-glucose. UDP-glucose <=> UDP-alpha-D-galactose (R00291, EC 5.1.3.2). Catalysed by UDP-glucose 4-epimerase: galE (FM020_07780), galE (FM020_15475).
  sn-Glycerol 3-phosphate <=> 1-Acyl-sn-glycerol 3-phosphate. sn-Glycerol 3-phosphate + Acyl-CoA <=> 1-Acyl-sn-glycerol 3-phosphate + CoA (R00851, EC 2.3.1.15). Catalysed by glycerol-3-phosphate O-acyltransferase: plsB (FM020_00980), plsB (FM020_07940).
  1,2-Diacyl-sn-glycerol <=> Triacylglycerol. Triacylglycerol + CoA <=> 1,2-Diacyl-sn-glycerol + Acyl-CoA (R02251, EC 2.3.1.20). Catalysed by wax synthase / diacylglycerol O-acyltransferase: FM020_12695.
  2,5-Dioxopentanoate <=> 2-Oxoglutarate. 2,5-Dioxopentanoate + NADP+ + H2O <=> 2-Oxoglutarate + NADPH + H+ (R00264, EC 1.2.1.26, 1.2.1.3). Catalysed by aldehyde dehydrogenase (NAD+): FM020_10755; 2,5-dioxopentanoate dehydrogenase: FM020_05700.
  (S)-1-Pyrroline-5-carboxylate <=> L-Proline. L-Proline + NAD+ <=> (S)-1-Pyrroline-5-carboxylate + NADH + H+ (R01248, EC 1.5.1.2). Catalysed by pyrroline-5-carboxylate reductase: FM020_02195.
  Prephenate <=> 3-(4-Hydroxyphenyl)pyruvate. Prephenate + NAD+ <=> 3-(4-Hydroxyphenyl)pyruvate + CO2 + NADH + H+ (R01728, EC 1.3.1.12). Catalysed by cyclohexadieny/prephenate dehydrogenase / 3-phosphoshikimate 1-carboxyvinyltransferase: FM020_10450.
  L-Ornithine <=> D-Ornithine (R00672, EC 5.1.1.10). Catalysed by amino-acid racemase: alr.
  L-Arogenate <=> L-Phenylalanine. L-Arogenate <=> L-Phenylalanine + H2O + CO2 (R00691, EC 4.2.1.51). Catalysed by chorismate mutase / prephenate dehydratase: pheA.
  N,N'-Diacetyllegionaminate <=> CMP-N,N'-diacetyllegionaminate. CTP + N,N'-Diacetyllegionaminate <=> CMP-N,N'-diacetyllegionaminate + Diphosphate (R10182, EC 2.7.7.82). Catalysed by CMP-N,N'-diacetyllegionaminic acid synthase: FM020_15590.
  D-Glucose 1-phosphate <=> D-Glucose 6-phosphate (R08639, EC 5.4.2.2). Catalysed by phosphomannomutase / phosphoglucomutase: FM020_02600.
  Hexadecanoic acid <=> Palmitoyl-CoA. ATP + Hexadecanoic acid + CoA <=> AMP + Palmitoyl-CoA + Diphosphate (R01280, EC 6.2.1.3). Catalysed by long-chain-fatty-acid---CoA ligase: FM020_06795, FM020_15000.
  Ubiquinone + NADH + H+ => Ubiquinol + NAD+. Ubiquinone + NADH + H+ + 4 H+ <=> Ubiquinol + NAD+ + 4 H+ (R11945, EC 7.1.1.2). Catalysed by NADH-quinone oxidoreductase subunit A: FM020_12325; NADH-quinone oxidoreductase subunit B: FM020_12320; NADH-quinone oxidoreductase subunit E: nuoE (FM020_12310); NADH-quinone oxidoreductase subunit F: nuoF (FM020_12305); NADH-quinone oxidoreductase subunit G: nuoG (FM020_12300); NADH-quinone oxidoreductase subunit H: nuoH (FM020_12295); NADH-quinone oxidoreductase subunit I: nuoI (FM020_12290); NADH-quinone oxidoreductase subunit J: nuoJ (FM020_12285); NADH-quinone oxidoreductase subunit K: nuoK (FM020_12280); NADH-quinone oxidoreductase subunit L: nuoL (FM020_12275); NADH-quinone oxidoreductase subunit M: nuoM (FM020_12270); NADH-quinone oxidoreductase subunit N: nuoN (FM020_12265); NADH-quinone oxidoreductase subunit C/D: nuoC (FM020_12315).
  D-Ribose 5-phosphate <=> 5-Phospho-alpha-D-ribose 1-diphosphate. ATP + D-Ribose 5-phosphate <=> AMP + 5-Phospho-alpha-D-ribose 1-diphosphate (R01049, EC 2.7.6.1). Catalysed by ribose-phosphate pyrophosphokinase: FM020_11810.
  2-Oxoadipate <=> Glutaryl-CoA. 2-Oxoadipate + CoA + NAD+ <=> Glutaryl-CoA + CO2 + NADH + H+ (R01933, EC 1.2.1.-). Catalysed by dihydrolipoyl dehydrogenase: FM020_01435, lpdA; 2-oxoglutarate dehydrogenase E2 component (dihydrolipoamide succinyltransferase): odhB.
  3-Dehydroshikimate <=> 3,4-Dihydroxybenzoate. 3-Dehydroshikimate <=> 3,4-Dihydroxybenzoate + H2O (R01627, EC 4.2.1.118). Catalysed by 3-dehydroshikimate dehydratase: FM020_09725.
  Malonyl-[acyl-carrier protein] + Hexadecanoyl-[acp] <=> 3-Oxostearoyl-[acp]. Hexadecanoyl-[acp] + Malonyl-[acyl-carrier protein] <=> 3-Oxostearoyl-[acp] + Acyl-carrier protein + CO2 (R07762, EC 2.3.1.41). Catalysed by 3-oxoacyl-[acyl-carrier-protein] synthase I: FM020_02485.
  3-Oxostearoyl-[acp] <=> (3R)-3-Hydroxyoctadecanoyl-[acyl-carrier protein]. 3-Oxostearoyl-[acp] + NADPH + H+ <=> (3R)-3-Hydroxyoctadecanoyl-[acyl-carrier protein] + NADP+ (R07763, EC 1.1.1.100). Catalysed by 3-oxoacyl-[acyl-carrier protein] reductase: FM020_06565, FM020_07235, FM020_08390, fabG.
  (3R)-3-Hydroxyoctadecanoyl-[acyl-carrier protein] <=> (2E)-Octadecenoyl-[acp]. (3R)-3-Hydroxyoctadecanoyl-[acyl-carrier protein] <=> (2E)-Octadecenoyl-[acp] + H2O (R07764, EC 2.3.1.-, 4.2.1.-). Catalysed by 3-hydroxyacyl-[acyl-carrier-protein] dehydratase: fabZ.
  (2E)-Octadecenoyl-[acp] <=> Octadecanoyl-[acyl-carrier protein]. (2E)-Octadecenoyl-[acp] + NADH + H+ <=> Octadecanoyl-[acyl-carrier protein] + NAD+ (R07765, EC 1.3.1.9). Catalysed by enoyl-[acyl-carrier protein] reductase I: FM020_01565.
  Retinol <=> Retinal. Retinol + NAD+ <=> Retinal + NADH + H+ (R02124, EC 1.1.1.1). Catalysed by alcohol dehydrogenase: FM020_07265, FM020_11910; S-(hydroxymethyl)glutathione dehydrogenase / alcohol dehydrogenase: FM020_06235, FM020_06525; alcohol dehydrogenase, propanol-preferring: adhP (FM020_15180).
  CoA <=> Acyl-carrier protein. CoA + Apo-[acyl-carrier protein] <=> Adenosine 3',5'-bisphosphate + Acyl-carrier protein (R01625, EC 2.7.8.-). Catalysed by 4'-phosphopantetheinyl transferase: FM020_01690.
  Pantetheine 4'-phosphate <=> Dephospho-CoA. Dephospho-CoA + H2O <=> Pantetheine 4'-phosphate + AMP (R03036, EC 3.6.1.9). Catalysed by nucleoside triphosphate diphosphatase: mazG (FM020_02045).
  Acetoacetyl-CoA <=> Acetoacetate. Succinyl-CoA + Acetoacetate <=> Succinate + Acetoacetyl-CoA (R00410, EC 2.8.3.5). Catalysed by 3-oxoacid CoA-transferase subunit A: FM020_10935; 3-oxoacid CoA-transferase subunit B: FM020_10940.
  Acetoacetyl-CoA <=> (S)-3-Hydroxybutanoyl-CoA. (S)-3-Hydroxybutanoyl-CoA + NADP+ <=> Acetoacetyl-CoA + NADPH + H+ (R01976, EC 1.1.1.157). Catalysed by 3-hydroxybutyryl-CoA dehydrogenase: FM020_02945.
  (S)-3-Hydroxybutanoyl-CoA <=> (R)-3-Hydroxybutanoyl-CoA (R03276, EC 5.1.2.3). Catalysed by 3-hydroxyacyl-CoA dehydrogenase / enoyl-CoA hydratase / 3-hydroxybutyryl-CoA epimerase: FM020_12940; 3-hydroxyacyl-CoA dehydrogenase / enoyl-CoA hydratase / 3-hydroxybutyryl-CoA epimerase / enoyl-CoA isomerase: fadB.
  3-Oxopropanoate <=> beta-Alanine. beta-Alanine + 2-Oxoglutarate <=> 3-Oxopropanoate + L-Glutamate (R00908, EC 2.6.1.19). Catalysed by 4-aminobutyrate aminotransferase: gabT.
  Propanoyl-CoA <=> Propanoyl phosphate. Propanoyl-CoA + Orthophosphate <=> Propanoyl phosphate + CoA (R00921, EC 2.3.1.8). Catalysed by phosphate acetyltransferase: FM020_13460.
  Propanoyl-CoA <=> 2-Methylacetoacetyl-CoA. Propanoyl-CoA + Acetyl-CoA <=> CoA + 2-Methylacetoacetyl-CoA (R00927, EC 2.3.1.16). Catalysed by acetyl-CoA acyltransferase: fadA.
  2,5-Dichloro-4-oxohex-2-enedioate <=> 2,5-Dichloro-carboxymethylenebut-2-en-4-olide. 2,5-Dichloro-carboxymethylenebut-2-en-4-olide + H2O <=> 2,5-Dichloro-4-oxohex-2-enedioate (R06835, EC 3.1.1.45). Catalysed by carboxymethylenebutenolidase: FM020_06650.
  Fumarate <=> L-Aspartate. L-Aspartate <=> Fumarate + Ammonia (R00490, EC 4.3.1.1). Catalysed by aspartate ammonia-lyase: FM020_08170.
  L-Glutamate <=> L-Glutamine. L-Glutamine + H2O <=> L-Glutamate + Ammonia (R00256, EC 3.5.1.38, 6.3.5.5). Catalysed by carbamoyl-phosphate synthase large subunit: carB; carbamoyl-phosphate synthase small subunit: carA; glutamin-(asparagin-)ase: FM020_08250.
  L-Glutamate <=> D-Glutamate (R00260, EC 5.1.1.3). Catalysed by glutamate racemase: murI (FM020_14175).
  2-Oxoglutarate <=> L-Glutamate. 2 L-Glutamate + NADP+ <=> L-Glutamine + 2-Oxoglutarate + NADPH + H+ (R00114, EC 1.4.1.13). Catalysed by glutamate synthase (NADPH) large chain: gltB; glutamate synthase (NADPH) small chain: FM020_00585.
  L-Glutamate <=> (S)-1-Pyrroline-5-carboxylate. (S)-1-Pyrroline-5-carboxylate + NAD+ + 2 H2O <=> L-Glutamate + NADH + H+ (R00707, EC 1.2.1.88). Catalysed by RHH-type transcriptional regulator, proline utilization regulon repressor / proline dehydrogenase / delta 1-pyrroline-5-carboxylate dehydrogenase: putA.
  2-Oxoglutarate <=> L-Glutamate. L-Glutamate + NAD+ + H2O <=> 2-Oxoglutarate + Ammonia + NADH + H+ (R00243, EC 1.4.1.3). Catalysed by glutamate dehydrogenase (NAD(P)+): FM020_15420.
  Glyoxylate <=> Glycolate. Glycolate + NADP+ <=> Glyoxylate + NADPH + H+ (R00465, EC 1.1.1.79). Catalysed by glyoxylate/hydroxypyruvate/2-ketogluconate reductase: FM020_09585; glyoxylate/hydroxypyruvate reductase: FM020_05675.
  (4R)-4-Hydroxy-2-oxoglutarate <=> L-erythro-4-Hydroxyglutamate. L-erythro-4-Hydroxyglutamate + 2-Oxoglutarate <=> (4R)-4-Hydroxy-2-oxoglutarate + L-Glutamate (R05052, EC 2.6.1.1). Catalysed by aspartate aminotransferase: FM020_04740.
  L-erythro-4-Hydroxyglutamate <=> L-1-Pyrroline-3-hydroxy-5-carboxylate. L-1-Pyrroline-3-hydroxy-5-carboxylate + NAD+ + 2 H2O <=> L-erythro-4-Hydroxyglutamate + NADH + H+ (R04444, EC 1.2.1.88). Catalysed by RHH-type transcriptional regulator, proline utilization regulon repressor / proline dehydrogenase / delta 1-pyrroline-5-carboxylate dehydrogenase: putA.
  L-erythro-4-Hydroxyglutamate <=> L-1-Pyrroline-3-hydroxy-5-carboxylate. L-1-Pyrroline-3-hydroxy-5-carboxylate + NADP+ + 2 H2O <=> L-erythro-4-Hydroxyglutamate + NADPH + H+ (R04445, EC 1.2.1.88). Catalysed by RHH-type transcriptional regulator, proline utilization regulon repressor / proline dehydrogenase / delta 1-pyrroline-5-carboxylate dehydrogenase: putA.
  L-erythro-4-Hydroxyglutamate <=> L-4-Hydroxyglutamate semialdehyde. L-erythro-4-Hydroxyglutamate + NADH + H+ <=> L-4-Hydroxyglutamate semialdehyde + NAD+ + H2O (R05051, EC 1.2.1.88). Catalysed by RHH-type transcriptional regulator, proline utilization regulon repressor / proline dehydrogenase / delta 1-pyrroline-5-carboxylate dehydrogenase: putA.
  Hydroxypyruvate <=> 2-Hydroxy-3-oxopropanoate (R01394, EC 5.3.1.22). Catalysed by hydroxypyruvate isomerase: FM020_02005.
  L-Aspartate <=> D-Aspartate (R00491, EC 5.1.1.13). Catalysed by aspartate racemase: FM020_13915.
  Pyruvate <=> (S)-Lactate. (S)-Lactate + 2 Ferricytochrome c <=> Pyruvate + 2 Ferrocytochrome c + 2 H+ (R00196, EC 1.1.2.3). Catalysed by L-lactate dehydrogenase (cytochrome): FM020_03865.
  Acetate <=> Acetyl adenylate. ATP + Acetate <=> Diphosphate + Acetyl adenylate (R00316, EC 6.2.1.1). Catalysed by acetyl-CoA synthetase: acs, FM020_00230, FM020_07030.
  Acetyl adenylate <=> Acetyl-CoA. Acetyl adenylate + CoA <=> AMP + Acetyl-CoA (R00236, EC 6.2.1.1). Catalysed by acetyl-CoA synthetase: acs, FM020_00230, FM020_07030.
  Acetaldehyde <=> Acetate. Acetaldehyde + NAD+ + H2O <=> Acetate + NADH + H+ (R00710, EC 1.2.1.3). Catalysed by aldehyde dehydrogenase (NAD+): FM020_10755.
  Acetaldehyde <=> Acetate. Acetaldehyde + NADP+ + H2O <=> Acetate + NADPH + H+ (R00711, EC 1.2.1.-). Catalysed by aldehyde dehydrogenase: FM020_09460.
  Acetyl phosphate <=> Acetate. Acetyl phosphate + H2O <=> Acetate + Orthophosphate (R00317, EC 3.6.1.7). Catalysed by acylphosphatase: FM020_05635.
  Pyruvate <=> Acetyl-CoA. Pyruvate + CoA + NAD+ <=> Acetyl-CoA + CO2 + NADH + H+ (R00209, EC 1.2.1.104). Catalysed by pyruvate dehydrogenase E1 component: aceE (FM020_16605); dihydrolipoyl dehydrogenase: FM020_01435, lpdA; pyruvate dehydrogenase E2 component (dihydrolipoyllysine-residue acetyltransferase): FM020_05850, FM020_16610.
  Pyruvate <=> (R)-Lactate. (R)-Lactate + NAD+ <=> Pyruvate + NADH + H+ (R00704, EC 1.1.1.28). Catalysed by D-lactate dehydrogenase (quinone): FM020_03870.
  Pyruvate <=> L-Cysteine. L-Cysteine + H2O <=> Hydrogen sulfide + Pyruvate + Ammonia (R00782, EC 4.4.1.13). Catalysed by cysteine-S-conjugate beta-lyase: FM020_01025.
  L-Cystine <=> Thiocysteine. L-Cystine + H2O <=> Pyruvate + Ammonia + Thiocysteine (R02408, EC 4.4.1.13). Catalysed by cysteine-S-conjugate beta-lyase: FM020_01025.
  L-Cysteate <=> 3-Sulfopyruvate. L-Cysteate + 2-Oxoglutarate <=> 3-Sulfopyruvate + L-Glutamate (R02433, EC 2.6.1.1). Catalysed by aspartate aminotransferase: FM020_04740.
  D-Alanine <=> D-Alanyl-D-alanine. ATP + 2 D-Alanine <=> ADP + Orthophosphate + D-Alanyl-D-alanine (R01150, EC 6.3.2.4). Catalysed by D-alanine-D-alanine ligase: FM020_16570.
  Pyruvate <=> Mercaptopyruvate. Mercaptopyruvate + Thioredoxin <=> Hydrogen sulfide + Pyruvate + Thioredoxin disulfide (R03105, EC 2.8.1.2). Catalysed by thiosulfate/3-mercaptopyruvate sulfurtransferase: FM020_16355.
  L-Cysteine <=> D-Cysteine (R00903, EC 5.1.1.10). Catalysed by amino-acid racemase: alr.
  3-Sulfinylpyruvate <=> 3-Sulfino-L-alanine. 3-Sulfino-L-alanine + 2-Oxoglutarate <=> 3-Sulfinylpyruvate + L-Glutamate (R02619, EC 2.6.1.1). Catalysed by aspartate aminotransferase: FM020_04740.
  L-Cysteine + [Enzyme]-cysteine <=> [Enzyme]-S-sulfanylcysteine. [Enzyme]-cysteine + L-Cysteine <=> [Enzyme]-S-sulfanylcysteine + L-Alanine (R07460, EC 2.8.1.7). Catalysed by cysteine desulfurase: FM020_07450.
  Pyruvate <=> (R)-Lactate. (R)-Lactate + Quinone <=> Pyruvate + Hydroquinone (R11591, EC 1.1.5.12). Catalysed by D-lactate dehydrogenase (quinone): FM020_03870.
  Mercaptopyruvate <=> L-Cysteine. L-Cysteine + 2-Oxoglutarate <=> Mercaptopyruvate + Glutamate (R00896, EC 2.6.1.1). Catalysed by aspartate aminotransferase: FM020_04740.
  Oxaloacetate <=> L-Aspartate. L-Aspartate + H2O + Oxygen <=> Oxaloacetate + Ammonia + Hydrogen peroxide (R00357, EC 1.4.3.16). Catalysed by L-aspartate oxidase: nadB.
  Glyoxylate <=> Glycolate. Glycolate + NAD+ <=> Glyoxylate + NADH + H+ (R00717, EC 1.1.1.29). Catalysed by glycerate dehydrogenase: FM020_05715, FM020_14110.
  2-Oxoglutarate <=> Succinyl-CoA. 2-Oxoglutarate + CoA + NAD+ <=> Succinyl-CoA + CO2 + NADH + H+ (R08549, EC 1.2.1.105). Catalysed by 2-oxoglutarate dehydrogenase E1 component: FM020_11660; dihydrolipoyl dehydrogenase: FM020_01435, lpdA; 2-oxoglutarate dehydrogenase E2 component (dihydrolipoamide succinyltransferase): odhB.
  D-Glutamate <=> D-Glutamine. D-Glutamine + H2O <=> D-Glutamate + Ammonia (R01579, EC 3.5.1.38). Catalysed by glutamin-(asparagin-)ase: FM020_08250.
  L-Glutamine <=> D-Glutamine (R00579, EC 5.1.1.10). Catalysed by amino-acid racemase: alr.
  5'-Methylthioadenosine <=> 5'-S-Methyl-5'-thioinosine. 5'-Methylthioadenosine + H2O <=> 5'-S-Methyl-5'-thioinosine + Ammonia (R09660, EC 3.5.4.31). Catalysed by 5-methylthioadenosine/S-adenosylhomocysteine deaminase: FM020_08310.
  Succinate semialdehyde <=> 2,4-Dihydroxyhept-2-enedioate. Succinate semialdehyde + Pyruvate <=> 2,4-Dihydroxyhept-2-enedioate (R01647, EC 4.1.2.52). Catalysed by 4-hydroxy-2-oxoheptanedioate aldolase: hpaI (FM020_07350).
  2-Hydroxy-2,4-pentadienoate <=> 2-Hydroxy-6-oxoocta-2,4,7-trienoate. 2-Hydroxy-6-oxoocta-2,4,7-trienoate + H2O <=> 2-Hydroxy-2,4-pentadienoate + Acrylic acid (R05362, EC 3.7.1.9). Catalysed by 2-hydroxymuconate-semialdehyde hydrolase: FM020_13970.
  2-Methylpropanoyl-CoA <=> 2-Methylprop-2-enoyl-CoA. 2-Methylpropanoyl-CoA + Acceptor <=> 2-Methylprop-2-enoyl-CoA + Reduced acceptor (R02661, EC 1.3.8.1, 1.3.8.7). Catalysed by butyryl-CoA dehydrogenase: FM020_00235; acyl-CoA dehydrogenase: FM020_02765, FM020_07805, FM020_08790.
  2-Methylprop-2-enoyl-CoA <=> (S)-3-Hydroxyisobutyryl-CoA. 2-Methylprop-2-enoyl-CoA + H2O <=> (S)-3-Hydroxyisobutyryl-CoA (R04224, EC 4.2.1.17). Catalysed by enoyl-CoA hydratase: FM020_00240, FM020_02935; 3-hydroxyacyl-CoA dehydrogenase / enoyl-CoA hydratase / 3-hydroxybutyryl-CoA epimerase: FM020_12940; 3-hydroxyacyl-CoA dehydrogenase / enoyl-CoA hydratase / 3-hydroxybutyryl-CoA epimerase / enoyl-CoA isomerase: fadB.
  (S)-3-Hydroxyisobutyrate <=> (S)-Methylmalonate semialdehyde. (S)-3-Hydroxyisobutyrate + NAD+ <=> (S)-Methylmalonate semialdehyde + NADH + H+ (R05066, EC 1.1.1.31). Catalysed by 3-hydroxyisobutyrate dehydrogenase: mmsB (FM020_00225), FM020_07510, FM020_07975.
  (S)-Methylmalonate semialdehyde <=> Propanoyl-CoA. (S)-Methylmalonate semialdehyde + CoA + NAD+ <=> Propanoyl-CoA + CO2 + NADH + H+ (R00935, EC 1.2.1.27). Catalysed by malonate-semialdehyde dehydrogenase (acetylating) / methylmalonate-semialdehyde dehydrogenase: FM020_00220.
  (S)-Methylmalonate semialdehyde <=> Methylmalonate. (S)-Methylmalonate semialdehyde + NAD+ + H2O <=> Methylmalonate + NADH + H+ (R03869, EC 1.2.1.3). Catalysed by aldehyde dehydrogenase (NAD+): FM020_10755.
  (9Z,12Z,15Z)-Octadecatrienoic acid <=> Phosphatidylcholine. Phosphatidylcholine + H2O <=> 1-Acyl-sn-glycero-3-phosphocholine + (9Z,12Z,15Z)-Octadecatrienoic acid (R07859, EC 3.1.1.4). Catalysed by phospholipase A1/A2: FM020_08705.
  (9Z,12Z,15Z)-Octadecatrienoic acid <=> Phosphatidylcholine. Phosphatidylcholine + H2O <=> 2-Acyl-sn-glycero-3-phosphocholine + (9Z,12Z,15Z)-Octadecatrienoic acid (R07860, EC 3.1.1.32). Catalysed by phospholipase A1/A2: FM020_08705.
  D-Phenylalanine <=> Phenylpyruvate. D-Phenylalanine + H2O + Quinone <=> Phenylpyruvate + Ammonia + Hydroquinone (R01374, EC 1.4.5.1). Catalysed by D-amino-acid dehydrogenase: FM020_02455, FM020_05735, FM020_08860.
  Phenylpyruvate <=> 2-Hydroxyphenylacetate. Phenylpyruvate + Oxygen <=> 2-Hydroxyphenylacetate + CO2 (R01372, EC 1.13.11.27). Catalysed by 4-hydroxyphenylpyruvate dioxygenase: hppD.
  2-Phenylacetamide <=> Phenylacetic acid. 2-Phenylacetamide + H2O <=> Phenylacetic acid + Ammonia (R02540, EC 3.5.1.4). Catalysed by amidase: FM020_06535, FM020_07710.
  Phenylacetic acid <=> Phenylacetaldehyde. Phenylacetaldehyde + NAD+ + H2O <=> Phenylacetic acid + NADH + H+ (R02536, EC 1.2.1.39). Catalysed by phenylacetaldehyde dehydrogenase: FM020_06600.
  L-Phenylalanine <=> 2-Phenylacetamide. L-Phenylalanine + Oxygen <=> 2-Phenylacetamide + CO2 (R00698, EC 1.11.1.21). Catalysed by catalase-peroxidase: katG (FM020_13920).
  4-Hydroxyphenylacetaldehyde <=> 4-Hydroxyphenylacetate. 4-Hydroxyphenylacetaldehyde + NAD+ + H2O <=> 4-Hydroxyphenylacetate + NADH + H+ (R02695, EC 1.2.1.39). Catalysed by phenylacetaldehyde dehydrogenase: FM020_06600.
  4-Hydroxyphenylacetate <=> 3,4-Dihydroxyphenylacetate. 4-Hydroxyphenylacetate + Oxygen + NADH + H+ <=> 3,4-Dihydroxyphenylacetate + NAD+ + H2O (R02698, EC 1.14.14.9). Catalysed by 4-hydroxyphenylacetate 3-hydroxylase, reductase component: FM020_06575.
  Feruloyl-CoA <=> 4-Hydroxy-3-methoxyphenyl-beta-hydroxypropanoyl-CoA. Feruloyl-CoA + H2O <=> 4-Hydroxy-3-methoxyphenyl-beta-hydroxypropanoyl-CoA (R05772, EC 4.1.2.61). Catalysed by feruloyl-CoA hydratase/lyase: FM020_02780.
  4-Hydroxy-3-methoxyphenyl-beta-hydroxypropanoyl-CoA <=> 4-Hydroxy-3-methoxy-benzaldehyde. 4-Hydroxy-3-methoxyphenyl-beta-hydroxypropanoyl-CoA <=> 4-Hydroxy-3-methoxy-benzaldehyde + Acetyl-CoA (R05773, EC 4.1.2.61). Catalysed by feruloyl-CoA hydratase/lyase: FM020_02780.
  4-Hydroxy-3-methoxy-benzaldehyde <=> Vanillate. 4-Hydroxy-3-methoxy-benzaldehyde + NAD+ + H2O <=> Vanillate + NADH + H+ (R05699, EC 1.2.1.67). Catalysed by vanillin dehydrogenase: FM020_02775.
  Ferulate <=> Feruloyl-CoA. Ferulate + CoA + ATP <=> Feruloyl-CoA + Products of ATP breakdown (R05744, EC 6.2.1.34). Catalysed by trans-feruloyl-CoA synthase: FM020_02770.
  4-Coumaryl alcohol <=> p-Hydroxyphenyl lignin (R04007, EC 1.11.1.21). Catalysed by catalase-peroxidase: katG.
  Coniferyl alcohol <=> Guaiacyl lignin (R02596, EC 1.11.1.21). Catalysed by catalase-peroxidase: katG.
  Sinapyl alcohol <=> Syringyl lignin (R03919, EC 1.11.1.21). Catalysed by catalase-peroxidase: katG.
  Itaconate <=> Itaconyl-CoA. ATP + Itaconate + CoA <=> ADP + Orthophosphate + Itaconyl-CoA (R02404, EC 6.2.1.5). Catalysed by succinyl-CoA synthetase alpha subunit: sucD; succinyl-CoA synthetase beta subunit: sucC.
  GTP <=> GMP. GTP + H2O <=> GMP + Diphosphate (R00426, EC 3.6.1.9). Catalysed by nucleoside triphosphate diphosphatase: mazG.
  GTP <=> Guanosine 3'-diphosphate 5'-triphosphate. ATP + GTP <=> AMP + Guanosine 3'-diphosphate 5'-triphosphate (R00429, EC 2.7.6.5). Catalysed by GTP pyrophosphokinase: FM020_02040; GTP diphosphokinase / guanosine-3',5'-bis(diphosphate) 3'-diphosphatase: FM020_00635; GTP pyrophosphokinase: FM020_02985, FM020_05235.
  Guanosine 3'-diphosphate 5'-triphosphate <=> Guanosine 3',5'-bis(diphosphate). Guanosine 3'-diphosphate 5'-triphosphate + H2O <=> Guanosine 3',5'-bis(diphosphate) + Orthophosphate (R03409, EC 3.6.1.11, 3.6.1.40). Catalysed by exopolyphosphatase / guanosine-5'-triphosphate,3'-diphosphate pyrophosphatase: ppx (FM020_02180).
  Guanosine 3',5'-bis(diphosphate) <=> GDP. Guanosine 3',5'-bis(diphosphate) + H2O <=> GDP + Diphosphate (R00336, EC 3.1.7.2). Catalysed by GTP diphosphokinase / guanosine-3',5'-bis(diphosphate) 3'-diphosphatase: FM020_00635.
  GTP <=> 3',5'-Cyclic GMP. GTP <=> 3',5'-Cyclic GMP + Diphosphate (R00434, EC 4.6.1.1). Catalysed by adenylate cyclase: FM020_07420.
  Guanine <=> GMP. GMP + Diphosphate <=> Guanine + 5-Phospho-alpha-D-ribose 1-diphosphate (R01229, EC 2.4.2.22, 2.4.2.8). Catalysed by hypoxanthine phosphoribosyltransferase: hpt (FM020_15980); xanthine phosphoribosyltransferase: FM020_01315.
  Xanthine <=> Xanthosine 5'-phosphate. Xanthosine 5'-phosphate + Diphosphate <=> Xanthine + 5-Phospho-alpha-D-ribose 1-diphosphate (R02142, EC 2.4.2.22, 2.4.2.8). Catalysed by hypoxanthine phosphoribosyltransferase: hpt; xanthine phosphoribosyltransferase: FM020_01315.
  Xanthosine 5'-phosphate <=> Xanthosine. Xanthosine 5'-phosphate + H2O <=> Xanthosine + Orthophosphate (R02719, EC 3.1.3.5). Catalysed by 5'/3'-nucleotidase: surE.
  Xanthosine <=> Xanthine. Xanthosine + Orthophosphate <=> Xanthine + alpha-D-Ribose 1-phosphate (R02297, EC 2.4.2.1). Catalysed by purine/pyrimidine-nucleoside phosphorylase: FM020_14450.
  dGTP <=> dGMP. dGTP + H2O <=> dGMP + Diphosphate (R01855, EC 3.6.1.-). Catalysed by XTP/dITP diphosphohydrolase: rdgB (FM020_13550).
  dGTP <=> Deoxyguanosine. dGTP + H2O <=> Deoxyguanosine + Triphosphate (R01856, EC 3.1.5.1). Catalysed by dGTPase: FM020_10965.
  Deoxyguanosine <=> dGMP. dGMP + H2O <=> Deoxyguanosine + Orthophosphate (R01968, EC 3.1.3.5). Catalysed by 5'/3'-nucleotidase: surE.
  Dihydrofolate <=> Folate. Dihydrofolate + NAD+ <=> Folate + NADH + H+ (R02235, EC 1.5.1.3). Catalysed by dihydrofolate reductase: FM020_13610.
  Folate <=> Tetrahydrofolate. Tetrahydrofolate + 2 NAD+ <=> Folate + 2 NADH + 2 H+ (R00937, EC 1.5.1.3). Catalysed by dihydrofolate reductase: FM020_13610.
  Tetrahydrofolate <=> 10-Formyltetrahydrofolate. 10-Formyltetrahydrofolate + H2O <=> Formate + Tetrahydrofolate (R00944, EC 3.5.1.10). Catalysed by formyltetrahydrofolate deformylase: purU (FM020_13645).
  Folinic acid <=> 5,10-Methenyltetrahydrofolate. ATP + Folinic acid + H+ <=> ADP + Orthophosphate + 5,10-Methenyltetrahydrofolate (R02301, EC 6.3.3.2). Catalysed by 5-formyltetrahydrofolate cyclo-ligase: FM020_11435.
  Tetrahydrofolate <=> 10-Formyltetrahydrofolate. L-Methionyl-tRNA + 10-Formyltetrahydrofolate <=> Tetrahydrofolate + N-Formylmethionyl-tRNA (R03940, EC 2.1.2.9). Catalysed by methionyl-tRNA formyltransferase: FM020_15805.
  Tetrahydrofolate <=> 5,10-Methenyltetrahydrofolate. 5'-Phosphoribosylglycinamide + 5,10-Methenyltetrahydrofolate + H2O <=> 5'-Phosphoribosyl-N-formylglycinamide + Tetrahydrofolate (R04326, EC 2.1.2.2). Catalysed by phosphoribosylglycinamide formyltransferase 1: FM020_11075.
  Folate <=> Tetrahydrofolate. Tetrahydrofolate + 2 NADP+ <=> Folate + 2 NADPH + 2 H+ (R00940, EC 1.5.1.3). Catalysed by dihydrofolate reductase: FM020_13610.
  Dihydrofolate <=> Folate. Dihydrofolate + NADP+ <=> Folate + NADPH + H+ (R02236, EC 1.5.1.3). Catalysed by dihydrofolate reductase: FM020_13610.
  L-Methionine <=> Methanethiol. O-Acetyl-L-homoserine + Methanethiol <=> L-Methionine + Acetate (R00651, EC 2.5.1.49). Catalysed by O-acetylhomoserine (thiol)-lyase: FM020_00420.
  Thiosulfate <=> Sulfite. Thiosulfate + Cyanide ion <=> Sulfite + Thiocyanate (R01931, EC 2.8.1.1). Catalysed by thiosulfate/3-mercaptopyruvate sulfurtransferase: FM020_16355.
  P1,P4-Bis(5'-adenosyl)tetraphosphate <=> ADP. P1,P4-Bis(5'-adenosyl)tetraphosphate + H2O <=> 2 ADP (R00125, EC 3.6.1.41). Catalysed by bis(5'-nucleosyl)-tetraphosphatase (symmetrical): FM020_13015.
  Adenosine <=> Adenine. Adenosine + Orthophosphate <=> Adenine + alpha-D-Ribose 1-phosphate (R01561, EC 2.4.2.1). Catalysed by purine-nucleoside/S-methyl-5'-thioadenosine phosphorylase / adenosine deaminase: pgeF; purine/pyrimidine-nucleoside phosphorylase: FM020_14450.
  AMP <=> Adenine. AMP + Diphosphate <=> Adenine + 5-Phospho-alpha-D-ribose 1-diphosphate (R00190, EC 2.4.2.7). Catalysed by adenine phosphoribosyltransferase: FM020_04035.
  ATP <=> AMP. ATP + H2O <=> AMP + Diphosphate (R00087, EC 3.6.1.9). Catalysed by nucleoside triphosphate diphosphatase: mazG.
  ATP <=> 3',5'-Cyclic AMP. ATP <=> 3',5'-Cyclic AMP + Diphosphate (R00089, EC 4.6.1.1). Catalysed by adenylate cyclase: FM020_07420.
  3',5'-Cyclic AMP <=> AMP. 3',5'-Cyclic AMP + H2O <=> AMP (R00191, EC 3.1.4.53). Catalysed by 3',5'-cyclic-AMP phosphodiesterase: cpdA (FM020_14810).
  dADP <=> dAMP. ATP + dAMP <=> ADP + dADP (R01547, EC 2.7.4.3). Catalysed by adenylate kinase: FM020_11490.
  dAMP <=> Deoxyadenosine. dAMP + H2O <=> Deoxyadenosine + Orthophosphate (R02088, EC 3.1.3.5). Catalysed by 5'/3'-nucleotidase: surE.
  Dimethyl sulfone <=> Methanesulfonic acid. Dimethyl sulfone + 2 Reduced FMN + 2 Oxygen <=> Methanesulfonic acid + Formaldehyde + 2 FMN + 2 H2O (R10203, EC 1.14.14.35). Catalysed by dimethylsulfone monooxygenase: sfnG (FM020_00030).
  Methanesulfonic acid <=> Sulfite. Methanesulfonic acid + Reduced FMN + Oxygen <=> FMN + Sulfite + H2O + Formaldehyde (R10206, EC 1.14.14.34, 1.14.14.5). Catalysed by FMN reductase: msuE (FM020_00035); alkanesulfonate monooxygenase: ssuD (FM020_15730).
  Cob(I)yrinate a,c diamide <=> Adenosyl cobyrinate a,c diamide. Cob(I)yrinate a,c diamide + ATP <=> Adenosyl cobyrinate a,c diamide + Triphosphate (R05220, EC 2.5.1.17). Catalysed by cob(I)alamin adenosyltransferase: FM020_13235.
